One subsystem of Path2Models BMID000000142114, a genome-scale metabolic model of Mycoplasma gallisepticum (strain F): 1 reaction and 2 genes.
The model assigns no subsystems; reactions are grouped by the KEGG pathway of their KEGG reaction, so a group may be only a fragment of its pathway. Arrows are two-way because the pipeline did not curate directions.

- sedoheptulose 7-phosphate(2-) + 1-deoxy-1-imino-D-erythrose 4-phosphate ⇌ 3-amino-3-deoxy-D-fructose 6-phosphate + D-ribose 5-phosphate in the intracellular. sedoheptulose-7-phosphate:D-glyceraldehyde-3-phosphate glycolaldehydetransferase (EC 2.2.1.-, 2.2.1.1), encoded by MGF_0202 or MGF_1673.

Subsystem: Biosynthesis of ansamycins